Reactions with no subsystem in Sutterella wadsworthensis (part 1 of 3)
Subsystem of Sutterella_wadsworthensis_2_1_59BFAA_SEED_model (LuisSoares/MMinte), a genome-scale metabolic model of Sutterella wadsworthensis. It holds 359 reactions and 265 genes.

1. N-Acyl-L-aspartate amidohydrolase (rxn00390_c0), EC 3.5.1.15
   H2O + N-Acyl-L-aspartate <=> L-Aspartate + Carboxylic acid  (cytosol_0)
   Genes: fig|742823.3.peg.2187

2. aminopeptidase (rxn12637_c0), EC 3.4.13.18
   H2O + gly-asp-L <=> Glycine + L-Aspartate  (cytosol_0)
   Genes: fig|742823.3.peg.1118 or fig|742823.3.peg.1773 or fig|742823.3.peg.2295 or (fig|742823.3.peg.1962 or fig|742823.3.peg.1194 or fig|742823.3.peg.1606) or (fig|742823.3.peg.1962 or fig|742823.3.peg.1194 or fig|742823.3.peg.1606)

3. Gly-Phe aminopeptidase (rxn12846_c0), EC 3.4.11.2
   H2O + Gly-Phe <=> Glycine + L-Phenylalanine  (cytosol_0)
   Genes: fig|742823.3.peg.1118 or fig|742823.3.peg.1773 or fig|742823.3.peg.2295 or (fig|742823.3.peg.1962 or fig|742823.3.peg.1194 or fig|742823.3.peg.1606) or (fig|742823.3.peg.1962 or fig|742823.3.peg.1194 or fig|742823.3.peg.1606)

4. aminopeptidase (rxn12641_c0), EC 3.4.13.18
   H2O + L-alanylglycine <=> Glycine + L-Alanine  (cytosol_0)
   Genes: fig|742823.3.peg.1118 or fig|742823.3.peg.1773 or fig|742823.3.peg.2295 or (fig|742823.3.peg.1962 or fig|742823.3.peg.1194 or fig|742823.3.peg.1606) or (fig|742823.3.peg.1962 or fig|742823.3.peg.1194 or fig|742823.3.peg.1606)

5. Gly-Try aminopeptidase (rxn12847_c0), EC 3.4.11.2
   H2O + Gly-Tyr <=> Glycine + L-Tyrosine  (cytosol_0)
   Genes: fig|742823.3.peg.1118 or fig|742823.3.peg.1773 or fig|742823.3.peg.2295 or (fig|742823.3.peg.1962 or fig|742823.3.peg.1194 or fig|742823.3.peg.1606) or (fig|742823.3.peg.1962 or fig|742823.3.peg.1194 or fig|742823.3.peg.1606)

6. aminopeptidase (rxn12646_c0), EC 3.4.13.18
   H2O + Gly-Gln <=> Glycine + L-Glutamine  (cytosol_0)
   Genes: fig|742823.3.peg.1118 or fig|742823.3.peg.1773 or fig|742823.3.peg.2295 or (fig|742823.3.peg.1962 or fig|742823.3.peg.1194 or fig|742823.3.peg.1606) or (fig|742823.3.peg.1962 or fig|742823.3.peg.1194 or fig|742823.3.peg.1606)

7. Gly-Cys aminopeptidase (rxn12844_c0), EC 3.4.11.2
   H2O + Gly-Cys <=> Glycine + L-Cysteine  (cytosol_0)
   Genes: fig|742823.3.peg.1118 or fig|742823.3.peg.1773 or fig|742823.3.peg.2295 or (fig|742823.3.peg.1962 or fig|742823.3.peg.1194 or fig|742823.3.peg.1606) or (fig|742823.3.peg.1962 or fig|742823.3.peg.1194 or fig|742823.3.peg.1606)

8. methionyl aminopeptidase (rxn12634_c0)
   H2O + gly-glu-L <=> L-Glutamate + Glycine  (cytosol_0)
   Genes: fig|742823.3.peg.1118 or fig|742823.3.peg.1773 or fig|742823.3.peg.2295 or (fig|742823.3.peg.1962 or fig|742823.3.peg.1194 or fig|742823.3.peg.1606) or (fig|742823.3.peg.1962 or fig|742823.3.peg.1194 or fig|742823.3.peg.1606)

9. 10-Formyltetrahydrofolate:L-glutamate ligase (ADP-forming) (rxn01210_c0), EC 6.3.2.12, 6.3.2.17
   ATP + L-Glutamate + 10-Formyltetrahydrofolate => ADP + Phosphate + H+ + 10-Formyl-THF-L-glutamate  (cytosol_0)
   Genes: fig|742823.3.peg.114 and fig|742823.3.peg.114

10. methionyl aminopeptidase (rxn12640_c0)
   H2O + ala-L-glu-L <=> L-Glutamate + L-Alanine  (cytosol_0)
   Genes: fig|742823.3.peg.1118 or fig|742823.3.peg.1773 or fig|742823.3.peg.2295 or (fig|742823.3.peg.1962 or fig|742823.3.peg.1194 or fig|742823.3.peg.1606) or (fig|742823.3.peg.1962 or fig|742823.3.peg.1194 or fig|742823.3.peg.1606)

11. ATP:L-glutamate 1-phosphotransferase (rxn00181_c0), EC 2.7.2.13
   ATP + L-Glutamate + H+ <=> ADP + L-Glutamyl 1-phosphate  (cytosol_0)
   Genes: fig|742823.3.peg.1715

12. GramNegativeBiomass auto biomass (biomass0)
   RNA transcription + 0.00309647 Fe2+ + 0.0250106 Bactoprenyl diphosphate + 0.00309647 Mn2+ + 0.00309647 FAD + 0.0761465 L-Cysteine + 0.010648 Phosphatidylglycerol dioctadecanoyl + 0.246697 L-Arginine + 0.0250106 Peptidoglycan polymer (n subunits) + 0.285438 L-Lysine + 0.135407 GTP + 0.010648 Diisoheptadecanoylphosphatidylglycerol + 0.00309647 2-Demethylmenaquinone 8 + Protein biosynthesis + 0.241799 L-Isoleucine + 0.00309647 Pyridoxal phosphate + 0.00309647 K+ + 0.00309647 Heme + 0.00309647 10-Formyltetrahydrofolate + 0.0908319 UTP + 0.200831 L-Asparagine + 0.00309647 Cu2+ + 0.00309647 ACP + 0.00309647 Sulfate + 0.010648 Dianteisoheptadecanoylphosphatidylethanolamine + 0.010648 phosphatidylethanolamine dioctadecanoyl + 0.120677 L-Tyrosine + 0.00309647 fe3 + 0.010648 Diisoheptadecanoylphosphatidylethanolamine + 0.0197351 dGTP + 0.00309647 GSH + 0.00309647 TPP + 0.00309647 NAD + 0.010648 Isoheptadecanoylcardiolipin (B. subtilis) + 0.179456 L-Serine + 0.00309647 S-Adenosyl-L-methionine + 0.00309647 Riboflavin + 0.211073 L-Threonine + 0.00309647 Calomide + 0.00309647 Ca2+ + 0.00309647 NADP + 35.5403 H2O + 0.427934 L-Alanine + 0.200831 L-Aspartate + 0.00309647 Zn2+ + 0.00309647 Ubiquinone-8 + 0.0841036 CTP + 0.50987 Glycine + 0.219088 L-Glutamine + 0.154519 L-Phenylalanine + 0.0250106 core oligosaccharide lipid A + 0.219088 L-Glutamate + 0.352233 L-Valine + 0.010648 Dianteisoheptadecanoylphosphatidylglycerol + 0.00309647 Tetrahydrofolate + 0.00309647 Siroheme + DNA replication + 0.00309647 CoA + 0.00309647 Putrescine + 0.00309647 Cl- + 0.0792636 L-Histidine + 0.010648 Anteisoheptadecanoylcardiolipin (B. subtilis) + 0.375389 L-Leucine + 0.00309647 Spermidine + 0.0123024 TTP + 0.0197351 dCTP + 40.1102 ATP + 0.0123024 dATP + 0.00309647 Co2+ + 0.0472019 L-Tryptophan + 0.00309647 Mg + 0.184355 L-Proline + 0.00309647 5-Methyltetrahydrofolate + 0.127801 L-Methionine + 0.010648 Stearoylcardiolipin (B. subtilis) + 0.00309647 Menaquinone 8 => 0.00309647 apo-ACP + 0.00309647 Cobinamide + 0.0250106 Peptidoglycan polymer (n-1 subunits) + 40 H+ + Biomass + 39.9969 Phosphate + 0.00309647 Dimethylbenzimidazole + 40 ADP + 0.484593 PPi  (cytosol_0)

13. Peptidoglycan subunit synthesis (rxn10199_c0)
   Undecaprenyl-diphospho-N-acetylmuramoyl--N-acetylglucosamine-L-ala-D-glu-meso-2-6-diaminopimeloyl-D-ala-D-ala + Peptidoglycan polymer (n-1 subunits) <=> Bactoprenyl diphosphate + Peptidoglycan polymer (n subunits)  (cytosol_0)
   Genes: fig|742823.3.peg.103 or fig|742823.3.peg.779

14. methionyl aminopeptidase (rxn12644_c0)
   H2O + ala-L-Thr-L <=> L-Alanine + L-Threonine  (cytosol_0)
   Genes: fig|742823.3.peg.1118 or fig|742823.3.peg.1773 or fig|742823.3.peg.2295 or (fig|742823.3.peg.1962 or fig|742823.3.peg.1194 or fig|742823.3.peg.1606) or (fig|742823.3.peg.1962 or fig|742823.3.peg.1194 or fig|742823.3.peg.1606)

15. aminopeptidase (rxn12639_c0), EC 3.4.13.18
   H2O + Ala-Gln <=> L-Alanine + L-Glutamine  (cytosol_0)
   Genes: fig|742823.3.peg.1118 or fig|742823.3.peg.1773 or fig|742823.3.peg.2295 or (fig|742823.3.peg.1962 or fig|742823.3.peg.1194 or fig|742823.3.peg.1606) or (fig|742823.3.peg.1962 or fig|742823.3.peg.1194 or fig|742823.3.peg.1606)

16. aminopeptidase (rxn12633_c0), EC 3.4.13.18
   H2O + ala-L-asp-L <=> L-Alanine + L-Aspartate  (cytosol_0)
   Genes: fig|742823.3.peg.1118 or fig|742823.3.peg.1773 or fig|742823.3.peg.2295 or (fig|742823.3.peg.1962 or fig|742823.3.peg.1194 or fig|742823.3.peg.1606) or (fig|742823.3.peg.1962 or fig|742823.3.peg.1194 or fig|742823.3.peg.1606)

17. aminopeptidase (rxn12642_c0), EC 3.4.13.18
   H2O + Ala-His <=> L-Alanine + L-Histidine  (cytosol_0)
   Genes: fig|742823.3.peg.1118 or fig|742823.3.peg.1773 or fig|742823.3.peg.2295 or (fig|742823.3.peg.1962 or fig|742823.3.peg.1194 or fig|742823.3.peg.1606) or (fig|742823.3.peg.1962 or fig|742823.3.peg.1194 or fig|742823.3.peg.1606)

18. methionyl aminopeptidase (rxn12636_c0)
   H2O + H+ + met-L-ala-L <=> L-Alanine + L-Methionine  (cytosol_0)
   Genes: fig|742823.3.peg.1118 or fig|742823.3.peg.1773 or fig|742823.3.peg.2295 or (fig|742823.3.peg.1962 or fig|742823.3.peg.1194 or fig|742823.3.peg.1606) or (fig|742823.3.peg.1962 or fig|742823.3.peg.1194 or fig|742823.3.peg.1606)

19. aminopeptidase (rxn12635_c0), EC 3.4.13.18
   H2O + Gly-Met <=> Glycine + L-Methionine  (cytosol_0)
   Genes: fig|742823.3.peg.1118 or fig|742823.3.peg.1773 or fig|742823.3.peg.2295 or (fig|742823.3.peg.1962 or fig|742823.3.peg.1194 or fig|742823.3.peg.1606) or (fig|742823.3.peg.1962 or fig|742823.3.peg.1194 or fig|742823.3.peg.1606)

20. Gly-Leu aminopeptidase (rxn12845_c0), EC 3.4.11.2
   H2O + Gly-Leu <=> Glycine + L-Leucine  (cytosol_0)
   Genes: fig|742823.3.peg.1118 or fig|742823.3.peg.1773 or fig|742823.3.peg.2295 or (fig|742823.3.peg.1962 or fig|742823.3.peg.1194 or fig|742823.3.peg.1606) or (fig|742823.3.peg.1962 or fig|742823.3.peg.1194 or fig|742823.3.peg.1606)

21. Glycodeoxycholate amidohydrolase (rxn03094_c0), EC 3.5.1.24
   H2O + Glycodeoxycholate <=> Glycine + Deoxycholate  (cytosol_0)
   Genes: fig|742823.3.peg.2320 or fig|742823.3.peg.186

22. methionyl aminopeptidase (rxn12645_c0)
   H2O + gly-asn-L <=> Glycine + L-Asparagine  (cytosol_0)
   Genes: fig|742823.3.peg.1118 or fig|742823.3.peg.1773 or fig|742823.3.peg.2295 or (fig|742823.3.peg.1962 or fig|742823.3.peg.1194 or fig|742823.3.peg.1606) or (fig|742823.3.peg.1962 or fig|742823.3.peg.1194 or fig|742823.3.peg.1606)

23. Taurodeoxycholate amidohydrolase (rxn03095_c0), EC 3.5.1.24
   H2O + Taurodeoxycholate <=> Taurine + Deoxycholate  (cytosol_0)
   Genes: fig|742823.3.peg.2320 or fig|742823.3.peg.186

24. L-Histidinol:NAD+ oxidoreductase (rxn00859_c0), EC 1.1.1.23
   H2O + 2 NAD + L-Histidinol <=> 2 NADH + 3 H+ + L-Histidine  (cytosol_0)
   Genes: fig|742823.3.peg.1055 or RefSeq.742823.3.ADMG01000028.CDS.37960.39276.rev

25. thiazole phosphate synthesis (rxn09310_c0)
   ATP + L-Tyrosine + L-Cysteine + 1-deoxy-D-xylulose5-phosphate => H2O + CO2 + PPi + AMP + L-Alanine + 2 H+ + 4-Methyl-5--2-phosphoethyl-thiazole + 4-Hydroxy-benzylalcohol  (cytosol_0)
   Genes: unknown genes and RefSeq.742823.3.ADMG01000013.CDS.27440.28651.rev and unknown genes

26. rxn07056 (rxn07056_c0), EC 3.5.1.1, 3.5.1.12, 3.5.1.19
   H2O + Amide <=> NH3 + Carboxylic acid  (cytosol_0)
   Genes: fig|742823.3.peg.2277 or fig|742823.3.peg.124

27. FACOAL160(ISO) (rxn05250_c0), EC 6.2.1.3
   ATP + CoA + fa6 => PPi + AMP + fa6coa  (cytosol_0)
   Genes: fig|742823.3.peg.66 or fig|742823.3.peg.65 or fig|742823.3.peg.452 or fig|742823.3.peg.609 or fig|742823.3.peg.2254

28. 14-methyl-pentadecanoyl-ACP:[acyl-carrier-protein] transferase (rxn05456_c0), EC 2.3.1.0
   CoA + 2 H+ + 14-methyl-pentadecanoyl-ACP <=> fa6coa + ACP  (cytosol_0)
   Genes: fig|742823.3.peg.279 or RefSeq.742823.3.ADMG01000008.CDS.18427.19356.rev

29. Acyl carrier protein acetyltransferase (rxn05457_c0)
   CoA + Myristoyl-ACP <=> Myristoyl-CoA + ACP  (cytosol_0)
   Genes: fig|742823.3.peg.279 or RefSeq.742823.3.ADMG01000008.CDS.18427.19356.rev

30. stearyl-ACP:[acyl-carrier-protein] transferase (rxn05459_c0), EC 2.3.1.3
   CoA + H+ + Octodecanoyl-ACP <=> strcoa + ACP  (cytosol_0)
   Genes: fig|742823.3.peg.279 or RefSeq.742823.3.ADMG01000008.CDS.18427.19356.rev

31. stearoyl-1-acylglycerol-3-phosphate O-acyltransferase (rxn10213_c0), EC 2.3.1.51
   H+ + strcoa + 1-octadecanoyl-sn-glycerol 3-phosphate => 1,2-dioctadecanoyl-sn-glycerol 3-phosphate + CoA  (cytosol_0)
   Genes: unknown gene

32. CDP-diacylglycerol synthetase (n-C18:0) (rxn08311_c0), EC 2.7.7.41
   CTP + 1,2-dioctadecanoyl-sn-glycerol 3-phosphate <=> PPi + H+ + CDP-1,2-dioctadecanoylglycerol  (cytosol_0)
   Genes: fig|742823.3.peg.1099 or fig|742823.3.peg.449

33. Phosphatidylserine syntase (n-C18:0) (rxn09210_c0), EC 2.7.8.8
   L-Serine + CDP-1,2-dioctadecanoylglycerol => CMP + 2 H+ + phosphatidylserine dioctadecanoyl  (cytosol_0)
   Genes: fig|742823.3.peg.127

34. Phosphatidylserine decarboxylase (n-C18:0) (rxn09202_c0), EC 4.1.1.65
   2 H+ + phosphatidylserine dioctadecanoyl <=> CO2 + phosphatidylethanolamine dioctadecanoyl  (cytosol_0)
   Genes: fig|742823.3.peg.138

35. Phosphatidylglycerol synthase (n-C18:0) (rxn09113_c0), EC 2.7.8.5
   Glycerol-3-phosphate + CDP-1,2-dioctadecanoylglycerol <=> CMP + Phosphatidylglycerophosphate dioctadecanoyl  (cytosol_0)
   Genes: fig|742823.3.peg.1917

36. phosphatidylglycerol phosphate phosphatase (n-C18:0) (rxn09106_c0), EC 3.1.3.27
   H2O + Phosphatidylglycerophosphate dioctadecanoyl => Phosphate + H+ + Phosphatidylglycerol dioctadecanoyl  (cytosol_0)
   Genes: fig|742823.3.peg.1642

37. stearoyl-cardiolipin synthase (rxn10336_c0)
   2 Phosphatidylglycerol dioctadecanoyl <=> Glycerol + Stearoylcardiolipin (B. subtilis)  (cytosol_0)
   Genes: fig|742823.3.peg.730

38. isoheptadecanoyl-cardiolipin synthase (rxn10337_c0)
   2 Diisoheptadecanoylphosphatidylglycerol <=> Glycerol + Isoheptadecanoylcardiolipin (B. subtilis)  (cytosol_0)
   Genes: fig|742823.3.peg.730

39. anteisoheptadecanoyl-cardiolipin synthase (rxn10338_c0)
   2 Dianteisoheptadecanoylphosphatidylglycerol <=> Glycerol + Anteisoheptadecanoylcardiolipin (B. subtilis)  (cytosol_0)
   Genes: fig|742823.3.peg.730

40. myristoyl-cardiolipin synthase (rxn10335_c0)
   2 Phosphatidylglycerol ditetradecanoyl <=> Glycerol + Myristoylcardiolipin (B. subtilis)  (cytosol_0)
   Genes: fig|742823.3.peg.730

41. isohexadecanoyl-cardiolipin synthase (rxn10342_c0)
   2 Diisohexadecanoylphosphatidylglycerol <=> Glycerol + Isohexadecanoylcardiolipin (B. subtilis)  (cytosol_0)
   Genes: fig|742823.3.peg.730

42. isopentadecanoyl-cardiolipin synthase (rxn10340_c0)
   2 Diisopentadecanoylphosphatidylglycerol <=> Glycerol + Isopentadecanoylcardiolipin (B. subtilis)  (cytosol_0)
   Genes: fig|742823.3.peg.730

43. palmitoyl-cardiolipin synthase (rxn10334_c0)
   2 Phosphatidylglycerol dihexadecanoyl <=> Glycerol + Palmitoylcardiolipin (B. subtilis)  (cytosol_0)
   Genes: fig|742823.3.peg.730

44. isotetradecanoyl-cardiolipin synthase (rxn10339_c0)
   2 Diisotetradecanoylphosphatidylglycerol <=> Glycerol + Isotetradecanoylcardiolipin (B. subtilis)  (cytosol_0)
   Genes: fig|742823.3.peg.730

45. anteisopentadecanoyl-cardiolipin synthase (rxn10341_c0)
   2 Dianteisopentadecanoylphosphatidylglycerol <=> Glycerol + Anteisopentadecanoylcardiolipin (B. subtilis)  (cytosol_0)
   Genes: fig|742823.3.peg.730

46. diacylglycerol kinase (n-C18:0) (rxn08299_c0), EC 2.7.1.107
   ATP + 1,2-Diacyl-sn-glycerol dioctadecanoyl <=> ADP + 1,2-dioctadecanoyl-sn-glycerol 3-phosphate  (cytosol_0)
   Genes: fig|742823.3.peg.2318

47. 13-methyl-tetra-decanoyl-ACP:[acyl-carrier-protein] transferase (rxn05453_c0), EC 2.3.1.0
   CoA + 2 H+ + 13-methyl-tetra-decanoyl-ACP <=> fa3coa + ACP  (cytosol_0)
   Genes: fig|742823.3.peg.279 or RefSeq.742823.3.ADMG01000008.CDS.18427.19356.rev

48. 2-methylbutanoyl-CoA:[acyl-carrier-protein] transferase (rxn05358_c0), EC 2.3.1.0
   2-Methylbutyryl-CoA + ACP <=> CoA + H+ + 2-methylbutyryl-ACP  (cytosol_0)
   Genes: fig|742823.3.peg.279 or RefSeq.742823.3.ADMG01000008.CDS.18427.19356.rev

49. 4-methyl-3-oxo-hexanoyl-ACP:malonyl-[acyl-carrier-protein] C-acyltransferase (decarboxylating) (rxn05359_c0), EC 2.3.1.0
   Malonyl-acyl-carrierprotein- + 2-methylbutyryl-ACP => CO2 + ACP + 4-methyl-3-oxo-hexanoyl-ACP  (cytosol_0)
   Genes: fig|742823.3.peg.280 and fig|742823.3.peg.276

50. 2-methylpropionyl-CoA:[acyl-carrier-protein] transferase (rxn05408_c0), EC 2.3.1.0
   Isobutyryl-CoA + ACP <=> CoA + H+ + isobutyryl-ACP  (cytosol_0)
   Genes: fig|742823.3.peg.279 or RefSeq.742823.3.ADMG01000008.CDS.18427.19356.rev

51. 2-methylpropionyl-ACP:malonyl-[acyl-carrier-protein] C-acyltransferase (decarboxylating) (rxn05409_c0), EC 2.3.1.0
   Malonyl-acyl-carrierprotein- + isobutyryl-ACP => CO2 + ACP + 4-methyl-3-oxo-pentanoyl-ACP  (cytosol_0)
   Genes: fig|742823.3.peg.280 and fig|742823.3.peg.276

52. 14-methyl-hexa-decanoyl-ACP:[acyl-carrier-protein] transferase (rxn05452_c0), EC 2.3.1.0
   CoA + 2 H+ + 14-methyl-hexa-decanoyl-ACP <=> fa12coa + ACP  (cytosol_0)
   Genes: fig|742823.3.peg.279 or RefSeq.742823.3.ADMG01000008.CDS.18427.19356.rev

53. anteisoheptadecanoyl-glycerol-3-phosphate O-acyltransferase (rxn10206_c0), EC 2.3.1.15
   fa12coa + Glycerol-3-phosphate => 1-anteisoheptadecanoyl-sn-glycerol 3-phosphate + CoA  (cytosol_0)
   Genes: unknown gene

54. anteisoheptadecanoyl-1-acylglycerol-3-phosphate O-acyltransferase (rxn10215_c0), EC 2.3.1.51
   1-anteisoheptadecanoyl-sn-glycerol 3-phosphate + fa12coa => H+ + 1,2-dianteisoheptadecanoyl-sn-glycerol 3-phosphate + CoA  (cytosol_0)
   Genes: unknown gene

55. anteisoheptadecanoyl-Diacylglycerol kinase (rxn10254_c0), EC 2.7.1.107
   ATP + 1,2-Dianteisoheptadecanoyl-sn-glycerol <=> ADP + 1,2-dianteisoheptadecanoyl-sn-glycerol 3-phosphate  (cytosol_0)
   Genes: fig|742823.3.peg.2318

56. anteisoheptadecanoyl-phosphatidate cytidylyltransferase (rxn10221_c0), EC 2.7.7.41
   CTP + 1,2-dianteisoheptadecanoyl-sn-glycerol 3-phosphate <=> PPi + H+ + CDP-1,2-dianteisoheptadecanoylglycerol  (cytosol_0)
   Genes: fig|742823.3.peg.1099 or fig|742823.3.peg.449

57. anteisoheptadecanoyl-CDPdiacylglycerol-serine O-phosphatidyltransferase (rxn10227_c0), EC 2.7.8.8
   L-Serine + CDP-1,2-dianteisoheptadecanoylglycerol => CMP + 2 H+ + Dianteisoheptadecanoylphosphatidylserine  (cytosol_0)
   Genes: fig|742823.3.peg.127

58. anteisoheptadecanoyl-phosphatidylserine decarboxylase (rxn10233_c0), EC 4.1.1.65
   2 H+ + Dianteisoheptadecanoylphosphatidylserine <=> CO2 + Dianteisoheptadecanoylphosphatidylethanolamine  (cytosol_0)
   Genes: fig|742823.3.peg.138

59. anteisoheptadecanoyl-CDPdiacylglycerol:sn-glycerol-3-phosphate 3-phosphatidyltransferase (rxn10260_c0), EC 2.7.8.5
   Glycerol-3-phosphate + CDP-1,2-dianteisoheptadecanoylglycerol <=> CMP + Dianteisoheptadecanoylphosphatidylglycerophosphate  (cytosol_0)
   Genes: fig|742823.3.peg.1917

60. anteisoheptadecanoyl-Phosphatidylglycerophosphate phosphohydrolase (rxn10266_c0), EC 3.1.3.27
   H2O + Dianteisoheptadecanoylphosphatidylglycerophosphate => Phosphate + H+ + Dianteisoheptadecanoylphosphatidylglycerol  (cytosol_0)
   Genes: fig|742823.3.peg.1642

61. 12-methyl-tetra-decanoyl-ACP:[acyl-carrier-protein] transferase (rxn05451_c0), EC 2.3.1.0
   CoA + 2 H+ + 12-methyl-tetra-decanoyl-ACP <=> fa4coa + ACP  (cytosol_0)
   Genes: fig|742823.3.peg.279 or RefSeq.742823.3.ADMG01000008.CDS.18427.19356.rev

62. 12-methyl-tridecanoyl-ACP:[acyl-carrier-protein] transferase (rxn05455_c0), EC 2.3.1.0
   CoA + 2 H+ + 12-methyl-tridecanoyl-ACP <=> fa1coa + ACP  (cytosol_0)
   Genes: fig|742823.3.peg.279 or RefSeq.742823.3.ADMG01000008.CDS.18427.19356.rev

63. 15-methyl-hexa-decanoyl-ACP:[acyl-carrier-protein] transferase (rxn05454_c0), EC 2.3.1.0
   CoA + 2 H+ + 15-methyl-hexa-decanoyl-ACP <=> fa11coa + ACP  (cytosol_0)
   Genes: fig|742823.3.peg.279 or RefSeq.742823.3.ADMG01000008.CDS.18427.19356.rev

64. isoheptadecanoyl-1-acylglycerol-3-phosphate O-acyltransferase (rxn10214_c0), EC 2.3.1.51
   1-isoheptadecanoyl-sn-glycerol 3-phosphate + fa11coa => H+ + 1,2-diisoheptadecanoyl-sn-glycerol 3-phosphate + CoA  (cytosol_0)
   Genes: unknown gene

65. isoheptadecanoyl-Diacylglycerol kinase (rxn10253_c0), EC 2.7.1.107
   ATP + 1,2-Diisoheptadecanoyl-sn-glycerol <=> ADP + 1,2-diisoheptadecanoyl-sn-glycerol 3-phosphate  (cytosol_0)
   Genes: fig|742823.3.peg.2318

66. isoheptadecanoyl-phosphatidate cytidylyltransferase (rxn10220_c0), EC 2.7.7.41
   CTP + 1,2-diisoheptadecanoyl-sn-glycerol 3-phosphate <=> PPi + H+ + CDP-1,2-diisoheptadecanoylglycerol  (cytosol_0)
   Genes: fig|742823.3.peg.1099 or fig|742823.3.peg.449

67. isoheptadecanoyl-CDPdiacylglycerol-serine O-phosphatidyltransferase (rxn10226_c0), EC 2.7.8.8
   L-Serine + CDP-1,2-diisoheptadecanoylglycerol => CMP + 2 H+ + Diisoheptadecanoylphosphatidylserine  (cytosol_0)
   Genes: fig|742823.3.peg.127

68. isoheptadecanoyl-phosphatidylserine decarboxylase (rxn10232_c0), EC 4.1.1.65
   2 H+ + Diisoheptadecanoylphosphatidylserine <=> CO2 + Diisoheptadecanoylphosphatidylethanolamine  (cytosol_0)
   Genes: fig|742823.3.peg.138

69. isoheptadecanoyl-CDPdiacylglycerol:sn-glycerol-3-phosphate 3-phosphatidyltransferase (rxn10259_c0), EC 2.7.8.5
   Glycerol-3-phosphate + CDP-1,2-diisoheptadecanoylglycerol <=> CMP + Diisoheptadecanoylphosphatidylglycerophosphate  (cytosol_0)
   Genes: fig|742823.3.peg.1917

70. isoheptadecanoyl-Phosphatidylglycerophosphate phosphohydrolase (rxn10265_c0), EC 3.1.3.27
   H2O + Diisoheptadecanoylphosphatidylglycerophosphate => Phosphate + H+ + Diisoheptadecanoylphosphatidylglycerol  (cytosol_0)
   Genes: fig|742823.3.peg.1642

71. isoheptadecanoyl-glycerol-3-phosphate O-acyltransferase (rxn10205_c0), EC 2.3.1.15
   Glycerol-3-phosphate + fa11coa => 1-isoheptadecanoyl-sn-glycerol 3-phosphate + CoA  (cytosol_0)
   Genes: unknown gene

72. 3-methylbutanoyl-CoA:[acyl-carrier-protein] transferase (rxn05383_c0), EC 2.3.1.0
   Isovaleryl-CoA + ACP <=> CoA + H+ + isovaleryl-ACP  (cytosol_0)
   Genes: fig|742823.3.peg.279 or RefSeq.742823.3.ADMG01000008.CDS.18427.19356.rev

73. 3-methylbutanoyl-ACP:malonyl-[acyl-carrier-protein] C-acyltransferase (decarboxylating) (rxn05384_c0), EC 2.3.1.0
   Malonyl-acyl-carrierprotein- + isovaleryl-ACP => CO2 + ACP + 5-methyl-3-oxo-hexanoyl-ACP  (cytosol_0)
   Genes: fig|742823.3.peg.280 and fig|742823.3.peg.276

74. fatty-acyl-ACP synthase (n-C14:0ACP), mitochondrial (rxn09436_c0)
   Myristoyl-ACP + H2O + ACP + 2 NADP + CO2 => 2 H+ + Dodecanoyl-ACP + Malonyl-acyl-carrierprotein- + 2 NADPH  (cytosol_0)
   Genes: unknown gene

75. 7-methyl-octanoyl-ACP:malonyl-[acyl-carrier-protein] C-acyltransferase (decarboxylating) (rxn05392_c0), EC 2.3.1.0
   Malonyl-acyl-carrierprotein- + 7-methyl-octanoyl-ACP => CO2 + ACP + 9-methyl-3-oxo-decanoyl-ACP  (cytosol_0)
   Genes: fig|742823.3.peg.280 and fig|742823.3.peg.276

76. 9-methyl-3-oxo-decanoyl-ACP:NADP+ oxidoreductase (rxn05393_c0), EC 1.1.1.0
   NADPH + H+ + 9-methyl-3-oxo-decanoyl-ACP <=> NADP + 9-methyl-3-hydroxy-decanoyl-ACP  (cytosol_0)
   Genes: fig|742823.3.peg.1371 or fig|742823.3.peg.278

77. 9-methyl-3-hydroxy-decanoyl-ACP hydro-lyase (rxn05394_c0), EC 4.2.1.0
   9-methyl-3-hydroxy-decanoyl-ACP => H2O + 9-methyl-trans-dec-2-enoyl-ACP  (cytosol_0)
   Genes: unknown gene

78. 9-methyl-trans-dec-2-enoyl-ACP:NAD+ oxidoreductase (A-specific) (rxn05441_c0), EC 1.3.1.0
   NADH + H+ + 9-methyl-trans-dec-2-enoyl-ACP => NAD + 9-methyl-decanoyl-ACP  (cytosol_0)
   Genes: fig|742823.3.peg.1750

79. 9-methyl-decanoyl-ACP:malonyl-[acyl-carrier-protein] C-acyltransferase (decarboxylating) (rxn05396_c0), EC 2.3.1.0
   Malonyl-acyl-carrierprotein- + 9-methyl-decanoyl-ACP => CO2 + ACP + 11-methyl-3-oxo-dodecanoyl-ACP  (cytosol_0)
   Genes: fig|742823.3.peg.280 and fig|742823.3.peg.276

80. 11-methyl-3-oxo-dodecanoyl-ACP:NADP+ oxidoreductase (rxn05397_c0), EC 1.1.1.0
   NADPH + H+ + 11-methyl-3-oxo-dodecanoyl-ACP <=> NADP + 11-methyl-3-hydroxy-dodecanoyl-ACP  (cytosol_0)
   Genes: fig|742823.3.peg.1371 or fig|742823.3.peg.278

81. 11-methyl-3-hydroxy-dodecanoyl-ACP hydro-lyase (rxn05398_c0), EC 4.2.1.0
   11-methyl-3-hydroxy-dodecanoyl-ACP => H2O + 11-methyl-trans-dodec-2-enoyl-ACP  (cytosol_0)
   Genes: unknown gene

82. 11-methyl-trans-dodec-2-enoyl-ACP:NAD+ oxidoreductase (A-specific) (rxn05442_c0), EC 1.3.1.0
   NADH + H+ + 11-methyl-trans-dodec-2-enoyl-ACP => NAD + 11-methyl-dodecanoyl-ACP  (cytosol_0)
   Genes: fig|742823.3.peg.1750

83. 11-methyl-dodecanoyl-ACP:malonyl-[acyl-carrier-protein] C-acyltransferase (decarboxylating) (rxn05400_c0), EC 2.3.1.0
   Malonyl-acyl-carrierprotein- + 11-methyl-dodecanoyl-ACP => CO2 + ACP + 13-methyl-3-oxo-tetra-decanoyl-ACP  (cytosol_0)
   Genes: fig|742823.3.peg.280 and fig|742823.3.peg.276

84. 13-methyl-3-oxo-tetra-decanoyl-ACP:NADP+ oxidoreductase (rxn05401_c0), EC 1.1.1.0
   NADPH + H+ + 13-methyl-3-oxo-tetra-decanoyl-ACP <=> NADP + 13-methyl-3-hydroxy-tetra-decanoyl-ACP  (cytosol_0)
   Genes: fig|742823.3.peg.1371 or fig|742823.3.peg.278

85. 13-methyl-3-hydroxy-tetra-decanoyl-ACP hydro-lyase (rxn05402_c0), EC 4.2.1.0
   13-methyl-3-hydroxy-tetra-decanoyl-ACP => H2O + 13-methyl-trans-tetra-dec-2-enoyl-ACP  (cytosol_0)
   Genes: unknown gene

86. 13-methyl-trans-tetra-dec-2-enoyl-ACP:NAD+ oxidoreductase (A-specific) (rxn05443_c0), EC 1.3.1.0
   NADH + H+ + 13-methyl-trans-tetra-dec-2-enoyl-ACP => NAD + 13-methyl-tetra-decanoyl-ACP  (cytosol_0)
   Genes: fig|742823.3.peg.1750

87. 13-methyl-tetra-decanoyl-ACP:malonyl-[acyl-carrier-protein] C-acyltransferase (decarboxylating) (rxn05404_c0), EC 2.3.1.0
   Malonyl-acyl-carrierprotein- + 13-methyl-tetra-decanoyl-ACP => CO2 + ACP + 15-methyl-3-oxo-hexa-decanoyl-ACP  (cytosol_0)
   Genes: fig|742823.3.peg.280 and fig|742823.3.peg.276

88. 15-methyl-3-oxo-hexa-decanoyl-ACP:NADP+ oxidoreductase (rxn05405_c0), EC 1.1.1.0
   NADPH + H+ + 15-methyl-3-oxo-hexa-decanoyl-ACP <=> NADP + 15-methyl-3-hydroxy-hexa-decanoyl-ACP  (cytosol_0)
   Genes: fig|742823.3.peg.1371 or fig|742823.3.peg.278

89. 15-methyl-3-hydroxy-hexa-decanoyl-ACP hydro-lyase (rxn05406_c0), EC 4.2.1.0
   15-methyl-3-hydroxy-hexa-decanoyl-ACP => H2O + 15-methyl-trans-hexa-dec-2-enoyl-ACP  (cytosol_0)
   Genes: unknown gene

90. 15-methyl-trans-hexa-dec-2-enoyl-ACP:NAD+ oxidoreductase (A-specific) (rxn05444_c0), EC 1.3.1.0
   NADH + H+ + 15-methyl-trans-hexa-dec-2-enoyl-ACP => NAD + 15-methyl-hexa-decanoyl-ACP  (cytosol_0)
   Genes: fig|742823.3.peg.1750

91. 6-methyl-octanoyl-ACP:malonyl-[acyl-carrier-protein] C-acyltransferase (decarboxylating) (rxn05367_c0), EC 2.3.1.0
   Malonyl-acyl-carrierprotein- + 6-methyl-octanoyl-ACP => CO2 + ACP + 8-methyl-3-oxo-decanoyl-ACP  (cytosol_0)
   Genes: fig|742823.3.peg.280 and fig|742823.3.peg.276

92. 8-methyl-3-oxo-decanoyl-ACP:NADP+ oxidoreductase (rxn05368_c0), EC 1.1.1.0
   NADPH + H+ + 8-methyl-3-oxo-decanoyl-ACP <=> NADP + 8-methyl-3-hydroxy-decanoyl-ACP  (cytosol_0)
   Genes: fig|742823.3.peg.1371 or fig|742823.3.peg.278

93. 8-methyl-3-hydroxy-decanoyl-ACP hydro-lyase (rxn05369_c0), EC 4.2.1.0
   8-methyl-3-hydroxy-decanoyl-ACP => H2O + 8-methyl-trans-dec-2-enoyl-ACP  (cytosol_0)
   Genes: unknown gene

94. 8-methyl-trans-dec-2-enoyl-ACP:NAD+ oxidoreductase (A-specific) (rxn05435_c0), EC 1.3.1.0
   NADH + H+ + 8-methyl-trans-dec-2-enoyl-ACP => NAD + 8-methyl-decanoyl-ACP  (cytosol_0)
   Genes: fig|742823.3.peg.1750

95. 8-methyl-decanoyl-ACP:malonyl-[acyl-carrier-protein] C-acyltransferase (decarboxylating) (rxn05371_c0), EC 2.3.1.0
   Malonyl-acyl-carrierprotein- + 8-methyl-decanoyl-ACP => CO2 + ACP + 10-methyl-3-oxo-dodecanoyl-ACP  (cytosol_0)
   Genes: fig|742823.3.peg.280 and fig|742823.3.peg.276

96. 10-methyl-3-oxo-dodecanoyl-ACP:NADP+ oxidoreductase (rxn05372_c0), EC 1.1.1.0
   NADPH + H+ + 10-methyl-3-oxo-dodecanoyl-ACP <=> NADP + 10-methyl-3-hydroxy-dodecanoyl-ACP  (cytosol_0)
   Genes: fig|742823.3.peg.1371 or fig|742823.3.peg.278

97. 10-methyl-3-hydroxy-dodecanoyl-ACP hydro-lyase (rxn05373_c0), EC 4.2.1.0
   10-methyl-3-hydroxy-dodecanoyl-ACP => H2O + 10-methyl-trans-dodec-2-enoyl-ACP  (cytosol_0)
   Genes: unknown gene

98. 10-methyl-trans-dodec-2-enoyl-ACP:NAD+ oxidoreductase (A-specific) (rxn05436_c0), EC 1.3.1.0
   NADH + H+ + 10-methyl-trans-dodec-2-enoyl-ACP => NAD + 10-methyl-dodecanoyl-ACP  (cytosol_0)
   Genes: fig|742823.3.peg.1750

99. 10-methyl-dodecanoyl-ACP:malonyl-[acyl-carrier-protein] C-acyltransferase (decarboxylating) (rxn05375_c0), EC 2.3.1.0
   Malonyl-acyl-carrierprotein- + 10-methyl-dodecanoyl-ACP => CO2 + ACP + 12-methyl-3-oxo-tetra-decanoyl-ACP  (cytosol_0)
   Genes: fig|742823.3.peg.280 and fig|742823.3.peg.276

100. 12-methyl-3-oxo-tetra-decanoyl-ACP:NADP+ oxidoreductase (rxn05376_c0), EC 1.1.1.0
   NADPH + H+ + 12-methyl-3-oxo-tetra-decanoyl-ACP <=> NADP + 12-methyl-3-hydroxy-tetra-decanoyl-ACP  (cytosol_0)
   Genes: fig|742823.3.peg.1371 or fig|742823.3.peg.278

101. 12-methyl-3-hydroxy-tetra-decanoyl-ACP hydro-lyase (rxn05377_c0), EC 4.2.1.0
   12-methyl-3-hydroxy-tetra-decanoyl-ACP => H2O + 12-methyl-trans-tetra-dec-2-enoyl-ACP  (cytosol_0)
   Genes: unknown gene

102. 12-methyl-trans-tetra-dec-2-enoyl-ACP:NAD+ oxidoreductase (A-specific) (rxn05437_c0), EC 1.3.1.0
   NADH + H+ + 12-methyl-trans-tetra-dec-2-enoyl-ACP => NAD + 12-methyl-tetra-decanoyl-ACP  (cytosol_0)
   Genes: fig|742823.3.peg.1750

103. 12-methyl-tetra-decanoyl-ACP:malonyl-[acyl-carrier-protein] C-acyltransferase (decarboxylating) (rxn05379_c0), EC 2.3.1.0
   Malonyl-acyl-carrierprotein- + 12-methyl-tetra-decanoyl-ACP => CO2 + ACP + 14-methyl-3-oxo-hexa-decanoyl-ACP  (cytosol_0)
   Genes: fig|742823.3.peg.280 and fig|742823.3.peg.276

104. 14-methyl-3-oxo-hexa-decanoyl-ACP:NADP+ oxidoreductase (rxn05380_c0), EC 1.1.1.0
   NADPH + H+ + 14-methyl-3-oxo-hexa-decanoyl-ACP <=> NADP + 14-methyl-3-hydroxy-hexa-decanoyl-ACP  (cytosol_0)
   Genes: fig|742823.3.peg.1371 or fig|742823.3.peg.278

105. 14-methyl-3-hydroxy-hexa-decanoyl-ACP hydro-lyase (rxn05381_c0), EC 4.2.1.0
   14-methyl-3-hydroxy-hexa-decanoyl-ACP => H2O + 14-methyl-trans-hexa-dec-2-enoyl-ACP  (cytosol_0)
   Genes: unknown gene

106. 14-methyl-trans-hexa-dec-2-enoyl-ACP:NAD+ oxidoreductase (A-specific) (rxn05438_c0), EC 1.3.1.0
   NADH + H+ + 14-methyl-trans-hexa-dec-2-enoyl-ACP => NAD + 14-methyl-hexa-decanoyl-ACP  (cytosol_0)
   Genes: fig|742823.3.peg.1750

107. 4-methyl-pentanoyl-ACP:malonyl-[acyl-carrier-protein] C-acyltransferase (decarboxylating) (rxn05413_c0), EC 2.3.1.0
   Malonyl-acyl-carrierprotein- + 4-methyl-pentanoyl-ACP => CO2 + ACP + 6-methyl-3-oxo-heptanoyl-ACP  (cytosol_0)
   Genes: fig|742823.3.peg.280 and fig|742823.3.peg.276

108. 6-methyl-3-oxo-heptanoyl-ACP:NADP+ oxidoreductase (rxn05414_c0), EC 1.1.1.0
   NADPH + H+ + 6-methyl-3-oxo-heptanoyl-ACP <=> NADP + 6-methyl-3-hydroxy-heptanoyl-ACP  (cytosol_0)
   Genes: fig|742823.3.peg.1371 or fig|742823.3.peg.278

109. 6-methyl-heptanoyl-ACP:malonyl-[acyl-carrier-protein] C-acyltransferase (decarboxylating) (rxn05417_c0), EC 2.3.1.0
   Malonyl-acyl-carrierprotein- + 6-methyl-heptanoyl-ACP => CO2 + ACP + 8-methyl-3-oxo-nonanoyl-ACP  (cytosol_0)
   Genes: fig|742823.3.peg.280 and fig|742823.3.peg.276

110. 8-methyl-3-oxo-nonanoyl-ACP:NADP+ oxidoreductase (rxn05418_c0), EC 1.1.1.0
   NADPH + H+ + 8-methyl-3-oxo-nonanoyl-ACP <=> NADP + 8-methyl-3-hydroxy-nonanoyl-ACP  (cytosol_0)
   Genes: fig|742823.3.peg.1371 or fig|742823.3.peg.278

111. 12-methyl-tridecanoyl-ACP:malonyl-[acyl-carrier-protein] C-acyltransferase (decarboxylating) (rxn05429_c0), EC 2.3.1.0
   Malonyl-acyl-carrierprotein- + 12-methyl-tridecanoyl-ACP => CO2 + ACP + 14-methyl-3-oxo-pentadecanoyl-ACP  (cytosol_0)
   Genes: fig|742823.3.peg.280 and fig|742823.3.peg.276

112. 14-methyl-3-oxo-pentadecanoyl-ACP:NADP+ oxidoreductase (rxn05430_c0), EC 1.1.1.0
   NADPH + H+ + 14-methyl-3-oxo-pentadecanoyl-ACP <=> NADP + 14-methyl-3-hydroxy-pentadecanoyl-ACP  (cytosol_0)
   Genes: fig|742823.3.peg.1371 or fig|742823.3.peg.278